Purine and Pyrimidine Biosynthesis in Achromobacter xylosoxidans
Subsystem of Achromobacter xylosoxidans GCA_001957055.1 (cristalzucsd/Achromobacter_xylosoxidans), a genome-scale metabolic model of Achromobacter xylosoxidans. It holds 27 reactions and 22 genes.
The model file names no subsystems; reactions are grouped by the subsystem or pathway that their identifiers have in BiGG, VMH, KEGG or MetaCyc, so a group may be only a fragment of its pathway.

reaction | equation | compartment | EC | gene rule | PMID
DHORTS: Dihydroorotase | (S)-Dihydroorotate + H2O <=> H+ + N-Carbamoyl-L-aspartate | cytoplasm | 3.5.2.3 | G_OMG84725__46__1 | -
OMPDC: Orotidine-5'-phosphate decarboxylase | H+ + Orotidine 5'-phosphate => UMP + CO2 | cytoplasm | 4.1.1.23 | G_OMG88430__46__1 | -
ORPT: Orotate phosphoribosyltransferase | Orotidine 5'-phosphate + Diphosphate <=> 5-Phospho-alpha-D-ribose 1-diphosphate + Orotate | cytoplasm | 2.4.2.10 | G_OMG83989__46__1 | -
GLUPRT: Glutamine phosphoribosyldiphosphate amidotransferase | L-Glutamine + H2O + 5-Phospho-alpha-D-ribose 1-diphosphate => Diphosphate + L-Glutamate + 5-Phospho-beta-D-ribosylamine | cytoplasm | 2.4.2.14 | G_OMG82126__46__1 or G_OMG82126__46__1 | -
PRAGSr: Phosphoribosylglycinamide synthase | ATP + Glycine + 5-Phospho-beta-D-ribosylamine <=> H+ + ADP + Phosphate + N1-(5-Phospho-D-ribosyl)glycinamide | cytoplasm | 6.3.4.13 | G_OMG83556__46__1 | -
GARFT: Phosphoribosylglycinamide formyltransferase | 10-Formyltetrahydrofolate + N1-(5-Phospho-D-ribosyl)glycinamide <=> H+ + 5,6,7,8-Tetrahydrofolate + N2-Formyl-N1-(5-phospho-D-ribosyl)glycinamide | cytoplasm | 2.1.2.2 | G_OMG78254__46__1 | -
PRFGS: Phosphoribosylformylglycinamidine synthase | ATP + L-Glutamine + H2O + N2-Formyl-N1-(5-phospho-D-ribosyl)glycinamide => 2-(Formamido)-N1-(5-phospho-D-ribosyl)acetamidine + H+ + ADP + Phosphate + L-Glutamate | cytoplasm | 6.3.5.3 | G_OMG86314__46__1 or G_OMG86314__46__1 | -
PRAIS: Phosphoribosylaminoimidazole synthase | 2-(Formamido)-N1-(5-phospho-D-ribosyl)acetamidine + ATP => 2 H+ + ADP + 5-amino-1-(5-phospho-D-ribosyl)imidazole + Phosphate | cytoplasm | 6.3.3.1 | G_OMG76629__46__1 | -
AIRC2: Phosphoribosylaminoimidazole carboxylase | 5-amino-1-(5-phospho-D-ribosyl)imidazole + ATP + Bicarbonate => H+ + ADP + Phosphate + 5-phosphoribosyl-5-carboxyaminoimidazole | cytoplasm | 6.3.4.18 | G_OMG88803__46__1 | -
AIRC3: Phosphoribosylaminoimidazole carboxylase (mutase rxn) | 5-amino-1-(5-phospho-D-ribosyl)imidazole-4-carboxylate <=> 5-phosphoribosyl-5-carboxyaminoimidazole | cytoplasm | 5.4.99.18 | G_OMG88802__46__1 | -
AICART: Phosphoribosylaminoimidazolecarboxamide formyltransferase | 10-Formyltetrahydrofolate + 5-Amino-1-(5-Phospho-D-ribosyl)imidazole-4-carboxamide <=> 5,6,7,8-Tetrahydrofolate + 5-Formamido-1-(5-phospho-D-ribosyl)imidazole-4-carboxamide | cytoplasm | 2.1.2.3 | G_OMG76542__46__1 | -
IMPC: IMP cyclohydrolase | IMP + H2O <=> 5-Formamido-1-(5-phospho-D-ribosyl)imidazole-4-carboxamide | cytoplasm | 2.1.2.3, 3.5.4.10 | G_OMG76542__46__1 | -
GART: GAR transformylase-T | ATP + Formate + N1-(5-Phospho-D-ribosyl)glycinamide => H+ + ADP + Phosphate + N2-Formyl-N1-(5-phospho-D-ribosyl)glycinamide | cytoplasm | 2.1.2.- | G_OMG84999__46__1 | -
DHORD2: Dihydoorotic acid dehydrogenase (quinone8) | (S)-Dihydroorotate + Ubiquinone-8 => Ubiquinol-8 + Orotate | cytoplasm | - | G_OMG76515__46__1 | -
CTPS2: CTP synthase (glutamine) | ATP + UTP + L-Glutamine + H2O => 2 H+ + CTP + ADP + Phosphate + L-Glutamate | cytoplasm | 6.3.4.2 | G_OMG87162__46__1 | -
ASPCT: Aspartate carbamoyltransferase | L-Aspartate + Carbamoyl phosphate => H+ + Phosphate + N-Carbamoyl-L-aspartate | cytoplasm | 2.1.3.2 | G_OMG83734__46__1 or G_OMG86963__46__1 | -
PRASCSi: Phosphoribosylaminoimidazolesuccinocarboxamide synthase | L-Aspartate + 5-amino-1-(5-phospho-D-ribosyl)imidazole-4-carboxylate + ATP => H+ + ADP + Phosphate + (S)-2-[5-Amino-1-(5-phospho-D-ribosyl)imidazole-4-carboxamido]succinate | cytoplasm | 6.3.2.6 | G_OMG88800__46__1 | -
ADSL2r: Adenylosuccinate lyase | (S)-2-[5-Amino-1-(5-phospho-D-ribosyl)imidazole-4-carboxamido]succinate <=> 5-Amino-1-(5-Phospho-D-ribosyl)imidazole-4-carboxamide + Fumarate | cytoplasm | 4.3.2.2 | G_OMG86906__46__1 | -
ADSL1r: Adenylsuccinate lyase | N6-(1,2-Dicarboxyethyl)-AMP <=> Fumarate + AMP | cytoplasm | 4.3.2.2 | G_OMG86906__46__1 | -
DHORDfum: Fumarate dependent DHORD | (S)-Dihydroorotate + Fumarate => Orotate + Succinate | cytoplasm | 1.3.98.1 | - | -
PNSPA: Purine Nucleoside Phorphoramidase | GMP-N-?-(N-?-acetyl lysine methyl ester) 5'-phosphoramidate + H2O => N-?-acetyl lysine methyl ester + GMP | cytoplasm | - | G_OMG78655__46__1 | -
GMPR: GMP reductase | 2 H+ + GMP + NADPH => IMP + Ammonium + NADP+ | cytoplasm | 1.7.1.7 | G_OMG86242__46__1 | -
IMPD: IMP dehydrogenase | IMP + NAD+ + H2O => H+ + Xanthosine 5'-phosphate + NADH | cytoplasm | 1.1.1.205 | G_OMG86242__46__1 | -
GMPS2: GMP synthase | ATP + L-Glutamine + Xanthosine 5'-phosphate + H2O => 2 H+ + Diphosphate + L-Glutamate + GMP + AMP | cytoplasm | 6.3.5.2 | G_OMG86243__46__1 | -
GMPS: GMP synthase | Ammonium + ATP + Xanthosine 5'-phosphate => 2 H+ + Diphosphate + GMP + AMP | cytoplasm | 6.3.5.2 | G_OMG86243__46__1 | -
ADSS: Adenylosuccinate synthase | L-Aspartate + IMP + GTP => 2 H+ + Phosphate + GDP + N6-(1,2-Dicarboxyethyl)-AMP | cytoplasm | 6.3.4.4 | G_OMG83623__46__1 | -
DHORD5: Dihydroorotic acid (menaquinone-8) | (S)-Dihydroorotate + Menaquinone 8 => Menaquinol 8 + Orotate | cytoplasm | - | - | -

Genes: G_OMG84725__46__1, G_OMG88430__46__1, G_OMG83989__46__1, G_OMG76542__46__1, G_OMG86242__46__1, G_OMG88802__46__1, G_OMG86906__46__1, G_OMG76515__46__1, G_OMG87162__46__1, G_OMG83623__46__1, G_OMG83734__46__1, G_OMG86963__46__1, G_OMG86243__46__1, G_OMG83556__46__1, G_OMG86314__46__1, G_OMG88803__46__1, G_OMG88800__46__1, G_OMG76629__46__1, G_OMG78655__46__1, G_OMG78254__46__1, G_OMG84999__46__1, G_OMG82126__46__1